# 2-Oxocarboxylic acid metabolism - Myroides sp. ZB35
KEGG pathway myz01210
Organism: Myroides sp. ZB35 (Prokaryotes > Bacteria > Bacteroidota > Myroides)
Genes are placed on KEGG's reference pathway by orthology. The organism may not use every step.
Only part of this genome's gene assignments is listed here.
Class: Pathway map

2-Oxocarboxylic acids, also called 2-oxo acids and alpha-keto acids, are the most elementary set of metabolites that includes pyruvate (2-oxopropanoate), 2-oxobutanoate, oxaloacetate (2-oxosuccinate) and 2-oxoglutarate. This diagram illustrates the architecture of chain extension and modification reaction modules for 2-oxocarboxylic acids. The chain extension module RM001 is a tricarboxylic pathway where acetyl-CoA derived carbon is used to extend the chain length by one. The chain modification modules RM002 (including RM032) and RM033, together with a reductive amination step (RC00006 or RC00036), generate basic and branched-chain amino acids, respectively. The modification module RM030 is used in the biosynthesis of glucosinolates, a class of plant secondary metabolites, for conversion to oxime followed by addition of thio-glucose moiety. Furthermore, the chain extension from 2-oxoadipate to 2-oxosuberate is followed by coenzyme B biosynthesis in methonogenic archaea.

Valine/isoleucine biosynthesis, pyruvate => valine / 2-oxobutanoate => isoleucine (module M00019, complete in this genome):
Step 1: Pyruvate => (S)-2-Acetolactate. (S)-2-Acetolactate + CO2 <=> 2 Pyruvate (R00226, EC 2.2.1.6). Catalysed by acetolactate synthase I/II/III large subunit: BK054_16990; acetolactate synthase I/III small subunit: BK054_16985.
Step 2: (S)-2-Acetolactate <=> 3-Hydroxy-3-methyl-2-oxobutanoic acid (R05071, EC 1.1.1.86). Catalysed by ketol-acid reductoisomerase: BK054_16980.
Step 3: 3-Hydroxy-3-methyl-2-oxobutanoic acid => (R)-2,3-Dihydroxy-3-methylbutanoate. (R)-2,3-Dihydroxy-3-methylbutanoate + NADP+ <=> 3-Hydroxy-3-methyl-2-oxobutanoic acid + NADPH + H+ (R04440, EC 1.1.1.86). Catalysed by ketol-acid reductoisomerase: BK054_16980.
* Alternative to steps 2-3: (S)-2-Acetolactate => (R)-2,3-Dihydroxy-3-methylbutanoate. (R)-2,3-Dihydroxy-3-methylbutanoate + NADP+ <=> (S)-2-Acetolactate + NADPH + H+ (R04439, EC 1.1.1.86). Catalysed by ketol-acid reductoisomerase: BK054_16980.
Step 4: (R)-2,3-Dihydroxy-3-methylbutanoate => 3-Methyl-2-oxobutanoic acid. (R)-2,3-Dihydroxy-3-methylbutanoate <=> 3-Methyl-2-oxobutanoic acid + H2O (R04441, EC 4.2.1.9). Catalysed by dihydroxy-acid dehydratase: BK054_16995.
Step 5: 3-Methyl-2-oxobutanoic acid <=> L-Valine. L-Valine + 2-Oxoglutarate <=> 3-Methyl-2-oxobutanoic acid + L-Glutamate (R01214, EC 2.6.1.42). Catalysed by branched-chain amino acid aminotransferase: BK054_09660, BK054_17610.
Step 6: New starting compound: 2-Oxobutanoate => (S)-2-Aceto-2-hydroxybutanoate. Pyruvate + 2-Oxobutanoate <=> (S)-2-Aceto-2-hydroxybutanoate + CO2 (R08648, EC 2.2.1.6). Catalysed by acetolactate synthase I/II/III large subunit: BK054_16990; acetolactate synthase I/III small subunit: BK054_16985.
Step 7: (S)-2-Aceto-2-hydroxybutanoate <=> (R)-3-Hydroxy-3-methyl-2-oxopentanoate (R05069, EC 1.1.1.86). Catalysed by ketol-acid reductoisomerase: BK054_16980.
Step 8: (R)-3-Hydroxy-3-methyl-2-oxopentanoate => (R)-2,3-Dihydroxy-3-methylpentanoate. (R)-2,3-Dihydroxy-3-methylpentanoate + NADP+ <=> (R)-3-Hydroxy-3-methyl-2-oxopentanoate + NADPH + H+ (R05068, EC 1.1.1.86). Catalysed by ketol-acid reductoisomerase: BK054_16980.
Step 9: (R)-2,3-Dihydroxy-3-methylpentanoate => (S)-3-Methyl-2-oxopentanoic acid. (R)-2,3-Dihydroxy-3-methylpentanoate <=> (S)-3-Methyl-2-oxopentanoic acid + H2O (R05070, EC 4.2.1.9). Catalysed by dihydroxy-acid dehydratase: BK054_16995.
Step 10: (S)-3-Methyl-2-oxopentanoic acid <=> L-Isoleucine. L-Isoleucine + 2-Oxoglutarate <=> (S)-3-Methyl-2-oxopentanoic acid + L-Glutamate (R02199, EC 2.6.1.42). Catalysed by branched-chain amino acid aminotransferase: BK054_09660, BK054_17610.

Citrate cycle, first carbon oxidation, oxaloacetate => 2-oxoglutarate (module M00010, complete in this genome):
Step 1: Oxaloacetate + Acetyl-CoA => Citrate. Citrate + CoA <=> Acetyl-CoA + H2O + Oxaloacetate (R00351, EC 2.3.3.1). Catalysed by citrate synthase: BK054_02385.
Step 2: Citrate => Isocitrate. Citrate <=> cis-Aconitate + H2O (R01325, EC 4.2.1.3). Catalysed by aconitate hydratase 2 / 2-methylisocitrate dehydratase: BK054_10715; aconitate hydratase A / 2-methylisocitrate dehydratase: BK054_10725, BK054_13145. Then: Isocitrate <=> cis-Aconitate + H2O (R01900, EC 4.2.1.3). Catalysed by aconitate hydratase 2 / 2-methylisocitrate dehydratase: BK054_10715; aconitate hydratase A / 2-methylisocitrate dehydratase: BK054_10725, BK054_13145. Alternatively: Citrate <=> Isocitrate (R01324, EC 4.2.1.3). Catalysed by aconitate hydratase 2 / 2-methylisocitrate dehydratase: BK054_10715; aconitate hydratase A / 2-methylisocitrate dehydratase: BK054_10725, BK054_13145.
Step 3: Isocitrate => 2-Oxoglutarate. Isocitrate + NADP+ <=> Oxalosuccinate + NADPH + H+ (R01899, EC 1.1.1.42). Catalysed by isocitrate dehydrogenase: BK054_01540. Then: Oxalosuccinate <=> 2-Oxoglutarate + CO2 (R00268, EC 1.1.1.42). Catalysed by isocitrate dehydrogenase: BK054_01540. Alternatively: Isocitrate + NADP+ <=> 2-Oxoglutarate + CO2 + NADPH + H+ (R00267, EC 1.1.1.42). Catalysed by isocitrate dehydrogenase: BK054_01540.

Leucine biosynthesis, 2-oxoisovalerate => 2-oxoisocaproate (module M00432, complete in this genome):
Step 1: 3-Methyl-2-oxobutanoic acid + Acetyl-CoA => alpha-Isopropylmalate. alpha-Isopropylmalate + CoA <=> Acetyl-CoA + 3-Methyl-2-oxobutanoic acid + H2O (R01213, EC 2.3.3.13). Catalysed by 2-isopropylmalate synthase: BK054_10065.
Step 2: alpha-Isopropylmalate => (2R,3S)-3-Isopropylmalate. alpha-Isopropylmalate <=> 2-Isopropylmaleate + H2O (R03968, EC 4.2.1.33). Catalysed by 3-isopropylmalate/(R)-2-methylmalate dehydratase large subunit: BK054_10060; 3-isopropylmalate/(R)-2-methylmalate dehydratase small subunit: BK054_10055. Then: (2R,3S)-3-Isopropylmalate <=> 2-Isopropylmaleate + H2O (R04001, EC 4.2.1.33). Catalysed by 3-isopropylmalate/(R)-2-methylmalate dehydratase large subunit: BK054_10060; 3-isopropylmalate/(R)-2-methylmalate dehydratase small subunit: BK054_10055.
Step 3: (2R,3S)-3-Isopropylmalate => 4-Methyl-2-oxopentanoate. (2R,3S)-3-Isopropylmalate + NAD+ <=> (2S)-2-Isopropyl-3-oxosuccinate + NADH + H+ (R04426, EC 1.1.1.85). Catalysed by 3-isopropylmalate dehydrogenase: BK054_10050. Then: 4-Methyl-2-oxopentanoate + CO2 <=> (2S)-2-Isopropyl-3-oxosuccinate (R01652). Non-enzymatic.

Ornithine biosynthesis, glutamate => ornithine (module M00028, partly present):
Step 1: L-Glutamate => N-Acetyl-L-glutamate. Reaction R00259.
Step 2: N-Acetyl-L-glutamate => N-Acetyl-L-glutamate 5-phosphate. ATP + N-Acetyl-L-glutamate <=> ADP + N-Acetyl-L-glutamate 5-phosphate (R02649, EC 2.7.2.8). Catalysed by acetylglutamate kinase: BK054_05020.
Step 3: N-Acetyl-L-glutamate 5-phosphate => N-Acetyl-L-glutamate 5-semialdehyde. N-Acetyl-L-glutamate 5-semialdehyde + Orthophosphate + NADP+ <=> N-Acetyl-L-glutamate 5-phosphate + NADPH + H+ (R03443, EC 1.2.1.38). Catalysed by N-acetyl-gamma-glutamyl-phosphate reductase: BK054_05035.
Step 4: N-Acetyl-L-glutamate 5-semialdehyde => N-Acetylornithine. N-Acetylornithine + 2-Oxoglutarate <=> N-Acetyl-L-glutamate 5-semialdehyde + L-Glutamate (R02283, EC 2.6.1.11). Catalysed by acetylornithine/N-succinyldiaminopimelate aminotransferase: BK054_05030, BK054_11250.
Step 5: N-Acetylornithine => L-Ornithine. N-Acetylornithine + H2O <=> Acetate + L-Ornithine (R00669, EC 3.5.1.16). Catalysed by acetylornithine deacetylase: BK054_05015.

Isoleucine biosynthesis, pyruvate => 2-oxobutanoate (module M00535, partly present):
Step 1: Pyruvate => (R)-2-Methylmalate. Reaction R07399.
Step 2: (R)-2-Methylmalate => 2-Methylmaleate. (R)-2-Methylmalate <=> 2-Methylmaleate + H2O (R03896, EC 4.2.1.35). Catalysed by 3-isopropylmalate/(R)-2-methylmalate dehydratase large subunit: BK054_10060; 3-isopropylmalate/(R)-2-methylmalate dehydratase small subunit: BK054_10055.
Step 3: 2-Methylmaleate => D-erythro-3-Methylmalate. 2-Methylmaleate + H2O <=> D-erythro-3-Methylmalate (R03898, EC 4.2.1.35). Catalysed by 3-isopropylmalate/(R)-2-methylmalate dehydratase large subunit: BK054_10060; 3-isopropylmalate/(R)-2-methylmalate dehydratase small subunit: BK054_10055.
Step 4: D-erythro-3-Methylmalate => 2-Oxobutanoate. 2-Oxobutanoate + CO2 + NADH + H+ <=> D-erythro-3-Methylmalate + NAD+ (R00994, EC 1.1.1.85). Catalysed by 3-isopropylmalate dehydrogenase: BK054_10050.

Further reactions:
* L-Aspartate => 4-Phospho-L-aspartate. ATP + L-Aspartate <=> ADP + 4-Phospho-L-aspartate (R00480, EC 2.7.2.4). Catalysed by aspartate kinase: BK054_06315, BK054_09185.
* 4-Phospho-L-aspartate => L-Aspartate 4-semialdehyde. L-Aspartate 4-semialdehyde + Orthophosphate + NADP+ <=> 4-Phospho-L-aspartate + NADPH + H+ (R02291, EC 1.2.1.11). Catalysed by aspartate-semialdehyde dehydrogenase: BK054_06660.
* Links 2-Oxoglutarate + L-Phenylalanine and L-Glutamate + Phenylpyruvate. L-Phenylalanine + 2-Oxoglutarate <=> Phenylpyruvate + L-Glutamate (R00694, EC 2.6.1.1). Catalysed by aspartate aminotransferase: BK054_07490, BK054_17705.
* Links 2-Oxoglutarate + L-Tyrosine and L-Glutamate + 3-(4-Hydroxyphenyl)pyruvate. L-Tyrosine + 2-Oxoglutarate <=> 3-(4-Hydroxyphenyl)pyruvate + L-Glutamate (R00734, EC 2.6.1.1). Catalysed by aspartate aminotransferase: BK054_07490, BK054_17705.
* 2-Oxoglutarate => Succinyl-CoA. 2-Oxoglutarate + CoA + NAD+ <=> Succinyl-CoA + CO2 + NADH + H+ (R08549, EC 1.2.1.105). Catalysed by 2-oxoglutarate dehydrogenase E1 component: BK054_07770; dihydrolipoyl dehydrogenase: BK054_09290, BK054_14115; 2-oxoglutarate dehydrogenase E2 component (dihydrolipoamide succinyltransferase): BK054_02175, BK054_07775.
* 2-Oxoadipate => Glutaryl-CoA. 2-Oxoadipate + CoA + NAD+ <=> Glutaryl-CoA + CO2 + NADH + H+ (R01933, EC 1.2.1.-). Catalysed by dihydrolipoyl dehydrogenase: BK054_09290, BK054_14115; 2-oxoglutarate dehydrogenase E2 component (dihydrolipoamide succinyltransferase): BK054_02175, BK054_07775.
* Pyruvate => Acetyl-CoA. Pyruvate + CoA + NAD+ <=> Acetyl-CoA + CO2 + NADH + H+ (R00209, EC 1.2.1.104). Catalysed by pyruvate dehydrogenase E1 component subunit alpha: BK054_02915; pyruvate dehydrogenase E1 component subunit beta: BK054_08635; dihydrolipoyl dehydrogenase: BK054_09290, BK054_14115; pyruvate dehydrogenase E2 component (dihydrolipoyllysine-residue acetyltransferase): BK054_02910.
* 3-Methyl-2-oxobutanoic acid => 2-Methylpropanoyl-CoA. 3-Methyl-2-oxobutanoic acid + CoA + NAD+ <=> 2-Methylpropanoyl-CoA + CO2 + NADH + H+ (R01210, EC 1.2.1.25). Catalysed by dihydrolipoyl dehydrogenase: BK054_09290, BK054_14115; 2-oxoisovalerate dehydrogenase E1 component: BK054_11495.
* 2-Oxobutanoate <=> (S)-2-Aminobutanoate. (S)-2-Aminobutanoate + 2-Oxoglutarate <=> 2-Oxobutanoate + L-Glutamate (R10991, EC 2.6.1.42). Catalysed by branched-chain amino acid aminotransferase: BK054_09660, BK054_17610.
* (S)-3-Methyl-2-oxopentanoic acid => (S)-2-Methylbutanoyl-CoA. (S)-3-Methyl-2-oxopentanoic acid + CoA + NAD+ <=> (S)-2-Methylbutanoyl-CoA + CO2 + NADH + H+ (R03171, EC 1.2.1.25). Catalysed by dihydrolipoyl dehydrogenase: BK054_09290, BK054_14115; 2-oxoisovalerate dehydrogenase E1 component: BK054_11495.
* Oxaloacetate <=> L-Aspartate. L-Aspartate + 2-Oxoglutarate <=> Oxaloacetate + L-Glutamate (R00355, EC 2.6.1.1). Catalysed by aspartate aminotransferase: BK054_07490, BK054_17705.
* alpha-Isopropylmalate => (2R,3S)-3-Isopropylmalate. (2R,3S)-3-Isopropylmalate <=> alpha-Isopropylmalate (R10170, EC 4.2.1.33). Catalysed by 3-isopropylmalate/(R)-2-methylmalate dehydratase large subunit: BK054_10060; 3-isopropylmalate/(R)-2-methylmalate dehydratase small subunit: BK054_10055.
* (2R,3S)-3-Isopropylmalate => 4-Methyl-2-oxopentanoate. (2R,3S)-3-Isopropylmalate + NAD+ <=> 4-Methyl-2-oxopentanoate + CO2 + NADH + H+ (R10052, EC 1.1.1.85). Catalysed by 3-isopropylmalate dehydrogenase: BK054_10050.
* 4-Methyl-2-oxopentanoate <=> L-Leucine. L-Leucine + 2-Oxoglutarate <=> 4-Methyl-2-oxopentanoate + L-Glutamate (R01090, EC 2.6.1.42). Catalysed by branched-chain amino acid aminotransferase: BK054_09660, BK054_17610.
* 4-Methyl-2-oxopentanoate => 3-Methylbutanoyl-CoA. 4-Methyl-2-oxopentanoate + CoA + NAD+ <=> 3-Methylbutanoyl-CoA + CO2 + NADH + H+ (R01651, EC 1.2.1.25). Catalysed by dihydrolipoyl dehydrogenase: BK054_09290, BK054_14115; 2-oxoisovalerate dehydrogenase E1 component: BK054_11495.
* 2-(2'-Methylthio)ethylmalic acid <=> 3-(2'-Methylthio)ethylmalic acid (R08620, EC 4.2.1.170). Catalysed by 3-isopropylmalate/(R)-2-methylmalate dehydratase large subunit: BK054_10060.
* Links 2-Oxo-5-methylthiopentanoic acid and Homomethionine. 2-Oxo-5-methylthiopentanoic acid + L-Amino acid <=> Homomethionine + 2-Oxo acid (R08622, EC 2.6.1.-). Catalysed by branched-chain amino acid aminotransferase: BK054_09660, BK054_17610.
* 2-(3'-Methylthio)propylmalic acid <=> 3-(3'-Methylthio)propylmalic acid (R08624, EC 4.2.1.170). Catalysed by 3-isopropylmalate/(R)-2-methylmalate dehydratase large subunit: BK054_10060.
* Links 2-Oxo-6-methylthiohexanoic acid and Dihomomethionine. 2-Oxo-6-methylthiohexanoic acid + L-Amino acid <=> Dihomomethionine + 2-Oxo acid (R08626, EC 2.6.1.-). Catalysed by branched-chain amino acid aminotransferase: BK054_09660, BK054_17610.
* 2-(4'-Methylthio)butylmalic acid <=> 3-(4'-Methylthio)butylmalic acid (R08628, EC 4.2.1.170). Catalysed by 3-isopropylmalate/(R)-2-methylmalate dehydratase large subunit: BK054_10060.
* 2-(5'-Methylthio)pentylmalic acid <=> 3-(5'-Methylthio)pentylmalic acid (R08634, EC 4.2.1.170). Catalysed by 3-isopropylmalate/(R)-2-methylmalate dehydratase large subunit: BK054_10060.
* 2-(6'-Methylthio)hexylmalic acid <=> 3-(6'-Methylthio)hexylmalic acid (R08641, EC 4.2.1.170). Catalysed by 3-isopropylmalate/(R)-2-methylmalate dehydratase large subunit: BK054_10060.
* 2-(7'-Methylthio)heptylmalic acid <=> 3-(7'-Methylthio)heptylmalic acid (R08645, EC 4.2.1.170). Catalysed by 3-isopropylmalate/(R)-2-methylmalate dehydratase large subunit: BK054_10060.

Modules complete in this genome:
* Valine/isoleucine biosynthesis, pyruvate => valine / 2-oxobutanoate => isoleucine (M00019)
* Citrate cycle, first carbon oxidation, oxaloacetate => 2-oxoglutarate (M00010)
* Citrate cycle, second carbon oxidation, 2-oxoglutarate => oxaloacetate (M00011)
* Leucine biosynthesis, 2-oxoisovalerate => 2-oxoisocaproate (M00432)
* Pyruvate oxidation, pyruvate => acetyl-CoA (M00307)

Related pathways:
* Citrate cycle (TCA cycle); Arginine biosynthesis; Alanine, aspartate and glutamate metabolism; Glycine, serine and threonine metabolism; Cysteine and methionine metabolism; Valine, leucine and isoleucine biosynthesis; Lysine biosynthesis; Lysine degradation; Pyruvate metabolism; Propanoate metabolism; Methane metabolism
